Metabolic pathways - Propionibacterium australiense (part 4 of 5)
KEGG pathway paus01100
Organism: Propionibacterium australiense (Prokaryotes > Bacteria > Actinomycetota > Propionibacterium)
Projected from a reference pathway through KEGG orthologs, so not all of it need apply to this organism.

[Further reactions]
Glycolipid 4 <=> Glycolipid 5. UDP-alpha-D-galactofuranose + Glycolipid 4 <=> UDP + Glycolipid 5 (R12080, EC 2.4.1.288). Catalysed by galactofuranosylgalactofuranosylrhamnosyl-N-acetylglucosaminyl-diphospho-decaprenol beta-1,5/1,6-galactofuranosyltransferase: glfT2 (NCTC13651_00096).
Dihydrolipoylprotein <=> Lipoylprotein. Dihydrolipoylprotein + NAD+ <=> Lipoylprotein + NADH + H+ (R03815, EC 1.8.1.4). Catalysed by dihydrolipoyl dehydrogenase: lpd.
2-Oxo-2,3-dihydrofuran-5-acetate <=> 3-Oxoadipate. 2-Oxo-2,3-dihydrofuran-5-acetate + H2O <=> 3-Oxoadipate (R02991, EC 3.1.1.24). Catalysed by 3-oxoadipate enol-lactonase: catD (NCTC13651_02177).
2,5-Dioxopentanoate <=> 2-Oxoglutarate. 2,5-Dioxopentanoate + NADP+ + H2O <=> 2-Oxoglutarate + NADPH + H+ (R00264, EC 1.2.1.3). Catalysed by aldehyde dehydrogenase (NAD+): aldA.
Prephenate <=> L-Arogenate. Oxaloacetate + L-Arogenate <=> L-Aspartate + Prephenate (R01731, EC 2.6.1.57). Catalysed by aromatic-amino-acid transaminase: aspC_1.
alpha-D-Glucose 6-phosphate <=> D-Glucose 1-phosphate. D-Glucose 1-phosphate <=> alpha-D-Glucose 6-phosphate (R00959, EC 5.4.2.2). Catalysed by phosphoglucomutase: pgm.
Phosphatidate <=> CDP-diacylglycerol. CTP + Phosphatidate <=> Diphosphate + CDP-diacylglycerol (R01799, EC 2.7.7.41). Catalysed by phosphatidate cytidylyltransferase: cdsA (NCTC13651_01771).
Fe-coproporphyrin III <=> Heme. Fe-coproporphyrin III + 2 S-Adenosyl-L-methionine <=> Heme + 2 CO2 + 2 5'-Deoxyadenosine + 2 L-Methionine (R12002, EC 1.3.98.6). Catalysed by AdoMet-dependent heme synthase: moaA_2 (NCTC13651_02438).
L-Ornithine <=> D-Ornithine (R00672, EC 5.1.1.12). Catalysed by ornithine racemase: NCTC13651_02406.
L-Arogenate <=> L-Phenylalanine. L-Arogenate <=> L-Phenylalanine + H2O + CO2 (R00691, EC 4.2.1.51). Catalysed by prephenate dehydratase: pheA.
Hexadecanoic acid <=> Palmitoyl-CoA. ATP + Hexadecanoic acid + CoA <=> AMP + Palmitoyl-CoA + Diphosphate (R01280, EC 6.2.1.3). Catalysed by long-chain-fatty-acid---CoA ligase: fadD (NCTC13651_01644).
Ubiquinone + NADH + H+ => Ubiquinol + NAD+. Ubiquinone + NADH + H+ + 4 H+ <=> Ubiquinol + NAD+ + 4 H+ (R11945, EC 7.1.1.2). Catalysed by NADH-quinone oxidoreductase subunit A: ndhC (NCTC13651_02000); NADH-quinone oxidoreductase subunit B: nqo6 (NCTC13651_01999); NADH-quinone oxidoreductase subunit C: nuoC (NCTC13651_01998); NADH-quinone oxidoreductase subunit D: nqo4 (NCTC13651_01997); NADH-quinone oxidoreductase subunit E: nuoE_1 (NCTC13651_01749), nuoE_2 (NCTC13651_01996); NADH-quinone oxidoreductase subunit F: nqo1_1 (NCTC13651_01750), nqo1_2 (NCTC13651_01995); NADH-quinone oxidoreductase subunit G: nqo3 (NCTC13651_01994); NADH-quinone oxidoreductase subunit H: nuoH (NCTC13651_01993); NADH-quinone oxidoreductase subunit I: nqo9 (NCTC13651_01992); NADH-quinone oxidoreductase subunit J: nuoJ (NCTC13651_01991); NADH-quinone oxidoreductase subunit K: nuoK (NCTC13651_01990); NADH-quinone oxidoreductase subunit L: nuoL (NCTC13651_01989); NADH-quinone oxidoreductase subunit M: nuoM (NCTC13651_01988); NADH-quinone oxidoreductase subunit N: nuoN (NCTC13651_01987).
D-Ribose 5-phosphate <=> 5-Phospho-alpha-D-ribose 1-diphosphate. ATP + D-Ribose 5-phosphate <=> AMP + 5-Phospho-alpha-D-ribose 1-diphosphate (R01049, EC 2.7.6.1). Catalysed by ribose-phosphate pyrophosphokinase: prs_1 (NCTC13651_00190), prs_2 (NCTC13651_00556).
D-Ribose 5-phosphate + D-Glyceraldehyde 3-phosphate + L-Glutamine <=> Pyridoxal phosphate. D-Ribose 5-phosphate + D-Glyceraldehyde 3-phosphate + L-Glutamine <=> Pyridoxal phosphate + L-Glutamate + 3 H2O + Orthophosphate (R10089, EC 4.3.3.6). Catalysed by pyridoxal 5'-phosphate synthase pdxS subunit: pdxS (NCTC13651_01810); pyridoxal 5'-phosphate synthase pdxT subunit: pdxT (NCTC13651_01809).
2-Oxoadipate <=> Glutaryl-CoA. 2-Oxoadipate + CoA + NAD+ <=> Glutaryl-CoA + CO2 + NADH + H+ (R01933, EC 1.2.1.-). Catalysed by dihydrolipoyl dehydrogenase: lpd.
Malonyl-[acyl-carrier protein] + Hexadecanoyl-[acp] <=> 3-Oxostearoyl-[acp]. Hexadecanoyl-[acp] + Malonyl-[acyl-carrier protein] <=> 3-Oxostearoyl-[acp] + Acyl-carrier protein + CO2 (R07762, EC 2.3.1.179). Catalysed by 3-oxoacyl-[acyl-carrier-protein] synthase II: fabF_1, fabF_2.
3-Oxostearoyl-[acp] <=> (3R)-3-Hydroxyoctadecanoyl-[acyl-carrier protein]. 3-Oxostearoyl-[acp] + NADPH + H+ <=> (3R)-3-Hydroxyoctadecanoyl-[acyl-carrier protein] + NADP+ (R07763, EC 1.1.1.100). Catalysed by 3-oxoacyl-[acyl-carrier protein] reductase: fabG1, ycdF.
Octanoic acid <=> [Lipoyl-carrier protein E2]-N6-octanoyl-L-lysine. ATP + Octanoic acid + Lipoyl-carrier protein E2 <=> [Lipoyl-carrier protein E2]-N6-octanoyl-L-lysine + AMP + Diphosphate (R12429, EC 6.3.1.20). Catalysed by lipoate---protein ligase: lplA (NCTC13651_01192).
CoA <=> Acyl-carrier protein. CoA + Apo-[acyl-carrier protein] <=> Adenosine 3',5'-bisphosphate + Acyl-carrier protein (R01625, EC 2.7.8.7). Catalysed by holo-[acyl-carrier protein] synthase: acpS_1 (NCTC13651_00808), acpS_2 (NCTC13651_01645).
Acetyl-CoA <=> Malonyl-CoA. Malonyl-CoA + Pyruvate <=> Acetyl-CoA + Oxaloacetate (R00353, EC 2.1.3.1). Catalysed by methylmalonyl-CoA carboxyltransferase 12S subunit: NCTC13651_02415.
Acetoacetyl-CoA <=> (S)-3-Hydroxybutanoyl-CoA. (S)-3-Hydroxybutanoyl-CoA + NADP+ <=> Acetoacetyl-CoA + NADPH + H+ (R01976, EC 1.1.1.157). Catalysed by 3-hydroxybutyryl-CoA dehydrogenase: paaH.
Propanoyl-CoA <=> Propanoyl phosphate. Propanoyl-CoA + Orthophosphate <=> Propanoyl phosphate + CoA (R00921, EC 2.3.1.8). Catalysed by phosphate acetyltransferase: pta.
Propanoyl-CoA <=> Enzyme N6-(S-propyldihydrolipoyl)lysine. Propanoyl-CoA + Enzyme N6-(dihydrolipoyl)lysine <=> CoA + Enzyme N6-(S-propyldihydrolipoyl)lysine (R10998, EC 2.3.1.168). Catalysed by 2-oxoisovalerate dehydrogenase E2 component (dihydrolipoyl transacylase): pdhC.
Fumarate <=> L-Aspartate. L-Aspartate <=> Fumarate + Ammonia (R00490, EC 4.3.1.1). Catalysed by aspartate ammonia-lyase: aspA (NCTC13651_00658).
L-Glutamate <=> L-Glutamine. L-Glutamine + H2O <=> L-Glutamate + Ammonia (R00256, EC 3.5.1.2, 6.3.5.5). Catalysed by carbamoyl-phosphate synthase large subunit: carB; carbamoyl-phosphate synthase small subunit: carA; phosphoribosylformylglycinamidine synthase subunit PurQ / glutaminase: purQ.
L-Glutamate <=> D-Glutamate (R00260, EC 5.1.1.3). Catalysed by glutamate racemase: murI (NCTC13651_00942).
Pyridoxine <=> Pyridoxine phosphate. ATP + Pyridoxine <=> ADP + Pyridoxine phosphate (R01909, EC 2.7.1.35). Catalysed by pyridoxine kinase: pdxK (NCTC13651_01589).
Hydroxypyruvate <=> 2-Hydroxy-3-oxopropanoate (R01394, EC 5.3.1.22). Catalysed by hydroxypyruvate isomerase: hyi_1 (NCTC13651_00437), hyi_2 (NCTC13651_00717).
Glycine <=> L-Threonine. L-Threonine <=> Glycine + Acetaldehyde (R00751, EC 4.1.2.48). Catalysed by threonine aldolase: ltaE (NCTC13651_00885).
Acetaldehyde <=> Acetate. Acetaldehyde + NAD+ + H2O <=> Acetate + NADH + H+ (R00710, EC 1.2.1.3). Catalysed by aldehyde dehydrogenase (NAD+): aldA.
Acetyl phosphate <=> Acetate. Acetyl phosphate + H2O <=> Acetate + Orthophosphate (R00317, EC 3.6.1.7). Catalysed by acylphosphatase: acyP (NCTC13651_00044).
Pyruvate <=> Acetyl-CoA. Acetyl-CoA + Formate <=> CoA + Pyruvate (R00212, EC 2.3.1.54). Catalysed by formate C-acetyltransferase: pflB_2 (NCTC13651_02057).
Pyruvate <=> (S)-Lactate. (S)-Lactate + NAD+ <=> Pyruvate + NADH + H+ (R00703, EC 1.1.1.27). Catalysed by L-lactate dehydrogenase: ldh2 (NCTC13651_02604).
Pyruvate <=> L-Cysteine. L-Cysteine + H2O <=> Hydrogen sulfide + Pyruvate + Ammonia (R00782, EC 4.4.1.13). Catalysed by cysteine-S-conjugate beta-lyase: patB.
L-Cystine <=> Thiocysteine. L-Cystine + H2O <=> Pyruvate + Ammonia + Thiocysteine (R02408, EC 4.4.1.13). Catalysed by cysteine-S-conjugate beta-lyase: patB.
D-Alanine <=> D-Alanyl-D-alanine. ATP + 2 D-Alanine <=> ADP + Orthophosphate + D-Alanyl-D-alanine (R01150, EC 6.3.2.4). Catalysed by D-alanine-D-alanine ligase: ddl (NCTC13651_01676).
Pyruvate <=> Mercaptopyruvate. Mercaptopyruvate + Thioredoxin <=> Hydrogen sulfide + Pyruvate + Thioredoxin disulfide (R03105, EC 2.8.1.2). Catalysed by thiosulfate/3-mercaptopyruvate sulfurtransferase: sseA (NCTC13651_02517).
3-Sulfino-L-alanine <=> Hypotaurine. 3-Sulfino-L-alanine <=> Hypotaurine + CO2 (R02466, EC 4.1.1.15). Catalysed by glutamate decarboxylase: gadB.
Taurine <=> L-Cysteate. L-Cysteate <=> Taurine + CO2 (R01682, EC 4.1.1.15). Catalysed by glutamate decarboxylase: gadB.
Oxaloacetate <=> Phosphoenolpyruvate. Diphosphate + Oxaloacetate <=> Orthophosphate + Phosphoenolpyruvate + CO2 (R00346, EC 4.1.1.38). Catalysed by phosphoenolpyruvate carboxykinase (diphosphate): NCTC13651_02638.
Phosphoenolpyruvate <=> Pyruvate. Nucleoside triphosphate + Pyruvate <=> NDP + Phosphoenolpyruvate (R02320, EC 2.7.1.40). Catalysed by pyruvate kinase: pyk.
Oxaloacetate <=> L-Aspartate. L-Aspartate + H2O + Oxygen <=> Oxaloacetate + Ammonia + Hydrogen peroxide (R00357, EC 1.4.3.16). Catalysed by L-aspartate oxidase: nadB.
2-Oxoglutarate <=> Succinyl-CoA. 2-Oxoglutarate + CoA + NAD+ <=> Succinyl-CoA + CO2 + NADH + H+ (R08549, EC 1.2.1.105). Catalysed by dihydrolipoyl dehydrogenase: lpd.
D-Glutamate <=> D-Glutamine. D-Glutamine + H2O <=> D-Glutamate + Ammonia (R01579, EC 3.5.1.2). Catalysed by phosphoribosylformylglycinamidine synthase subunit PurQ / glutaminase: purQ.
(S)-3-Hydroxyisobutyrate <=> (S)-Methylmalonate semialdehyde. (S)-3-Hydroxyisobutyrate + NAD+ <=> (S)-Methylmalonate semialdehyde + NADH + H+ (R05066, EC 1.1.1.31). Catalysed by 3-hydroxyisobutyrate dehydrogenase: garR_2 (NCTC13651_02154).
(S)-Methylmalonate semialdehyde <=> Propanoyl-CoA. (S)-Methylmalonate semialdehyde + CoA + NAD+ <=> Propanoyl-CoA + CO2 + NADH + H+ (R00935, EC 1.2.1.27). Catalysed by malonate-semialdehyde dehydrogenase (acetylating) / methylmalonate-semialdehyde dehydrogenase: iolA, mmsA.
(S)-Methylmalonate semialdehyde <=> Methylmalonate. (S)-Methylmalonate semialdehyde + NAD+ + H2O <=> Methylmalonate + NADH + H+ (R03869, EC 1.2.1.3). Catalysed by aldehyde dehydrogenase (NAD+): aldA.
2-Methylpropanoyl-CoA <=> [Dihydrolipoyllysine-residue (2-methylpropanoyl)transferase] S-(2-methylpropanoyl)dihydrolipoyllysine. 2-Methylpropanoyl-CoA + Enzyme N6-(dihydrolipoyl)lysine <=> CoA + [Dihydrolipoyllysine-residue (2-methylpropanoyl)transferase] S-(2-methylpropanoyl)dihydrolipoyllysine (R02662, EC 2.3.1.168). Catalysed by 2-oxoisovalerate dehydrogenase E2 component (dihydrolipoyl transacylase): pdhC.
Mandelonitrile <=> Prunasin. Prunasin + H2O <=> Mandelonitrile + D-Glucose (R02558, EC 3.2.1.21). Catalysed by beta-glucosidase: bglB (NCTC13651_02167).
Prunasin <=> Amygdalin. Prunasin + D-Glucose <=> Amygdalin + H2O (R02985, EC 3.2.1.21). Catalysed by beta-glucosidase: bglB.
Quercetin <=> Isoquercitrin. Isoquercitrin + H2O <=> Quercetin + beta-D-Glucose (R13065, EC 3.2.1.21). Catalysed by beta-glucosidase: bglB.
2-Deoxy-5-keto-D-gluconic acid 6-phosphate <=> 2-Deoxy-5-keto-D-gluconic acid. 2-Deoxy-5-keto-D-gluconic acid + ATP <=> 2-Deoxy-5-keto-D-gluconic acid 6-phosphate + ADP (R05661, EC 2.7.1.92). Catalysed by 5-dehydro-2-deoxygluconokinase: iolC_4 (NCTC13651_01385).
D-Fructose 6-phosphate <=> D-Fructose 1,6-bisphosphate. Diphosphate + D-Fructose 6-phosphate <=> Orthophosphate + D-Fructose 1,6-bisphosphate (R00764, EC 2.7.1.90). Catalysed by diphosphate-dependent phosphofructokinase: pfp (NCTC13651_01415); ATP-dependent phosphofructokinase / diphosphate-dependent phosphofructokinase: pfkA_2.
D-Ribulose 5-phosphate <=> D-Ribulose. ATP + D-Ribulose <=> ADP + D-Ribulose 5-phosphate (R01526, EC 2.7.1.16). Catalysed by L-ribulokinase: araB_1 (NCTC13651_01053), araB_2 (NCTC13651_02065).
GTP <=> Guanosine 3'-diphosphate 5'-triphosphate. ATP + GTP <=> AMP + Guanosine 3'-diphosphate 5'-triphosphate (R00429, EC 2.7.6.5). Catalysed by GTP diphosphokinase / guanosine-3',5'-bis(diphosphate) 3'-diphosphatase: relA (NCTC13651_01352).
Guanosine 3'-diphosphate 5'-triphosphate <=> Guanosine 3',5'-bis(diphosphate). Guanosine 3'-diphosphate 5'-triphosphate + H2O <=> Guanosine 3',5'-bis(diphosphate) + Orthophosphate (R03409, EC 3.6.1.11, 3.6.1.40). Catalysed by exopolyphosphatase / guanosine-5'-triphosphate,3'-diphosphate pyrophosphatase: gppA (NCTC13651_00569).
Guanosine 3',5'-bis(diphosphate) <=> GDP. Guanosine 3',5'-bis(diphosphate) + H2O <=> GDP + Diphosphate (R00336, EC 3.1.7.2). Catalysed by GTP diphosphokinase / guanosine-3',5'-bis(diphosphate) 3'-diphosphatase: relA.
GDP <=> GTP. GTP + Pyruvate <=> GDP + Phosphoenolpyruvate (R00430, EC 2.7.1.40). Catalysed by pyruvate kinase: pyk.
Guanosine <=> Guanine. Guanosine + H2O <=> Guanine + D-Ribose (R01677, EC 3.2.2.1). Catalysed by purine nucleosidase: rihA_1 (NCTC13651_02109).
Guanine <=> GMP. GMP + Diphosphate <=> Guanine + 5-Phospho-alpha-D-ribose 1-diphosphate (R01229, EC 2.4.2.8). Catalysed by hypoxanthine phosphoribosyltransferase: hpt (NCTC13651_00506).
Xanthosine <=> Xanthine. Xanthosine + H2O <=> Xanthine + D-Ribose (R02143, EC 3.2.2.1). Catalysed by purine nucleosidase: rihA_1.
Xanthine <=> Xanthosine 5'-phosphate. Xanthosine 5'-phosphate + Diphosphate <=> Xanthine + 5-Phospho-alpha-D-ribose 1-diphosphate (R02142, EC 2.4.2.8). Catalysed by hypoxanthine phosphoribosyltransferase: hpt.
dGTP <=> dGMP. dGTP + H2O <=> dGMP + Diphosphate (R01855, EC 3.6.1.-). Catalysed by XTP/dITP diphosphohydrolase: rdgB (NCTC13651_00944).
dGTP <=> Deoxyguanosine. dGTP + H2O <=> Deoxyguanosine + Triphosphate (R01856, EC 3.1.5.1). Catalysed by dGTPase: dgt (NCTC13651_01437).
Dihydrofolate <=> Folate. Dihydrofolate + NAD+ <=> Folate + NADH + H+ (R02235, EC 1.5.1.3). Catalysed by dihydrofolate reductase: folA.
Folate <=> Tetrahydrofolate. Tetrahydrofolate + 2 NAD+ <=> Folate + 2 NADH + 2 H+ (R00937, EC 1.5.1.3). Catalysed by dihydrofolate reductase: folA.
Tetrahydrofolate <=> 10-Formyltetrahydrofolate. L-Methionyl-tRNA + 10-Formyltetrahydrofolate <=> Tetrahydrofolate + N-Formylmethionyl-tRNA (R03940, EC 2.1.2.9). Catalysed by methionyl-tRNA formyltransferase: fmt (NCTC13651_01304).
Tetrahydrofolate <=> 5,10-Methenyltetrahydrofolate. 5'-Phosphoribosylglycinamide + 5,10-Methenyltetrahydrofolate + H2O <=> 5'-Phosphoribosyl-N-formylglycinamide + Tetrahydrofolate (R04326, EC 2.1.2.2). Catalysed by phosphoribosylglycinamide formyltransferase 1: purN.
Folate <=> Tetrahydrofolate. Tetrahydrofolate + 2 NADP+ <=> Folate + 2 NADPH + 2 H+ (R00940, EC 1.5.1.3). Catalysed by dihydrofolate reductase: folA.
Dihydrofolate <=> Folate. Dihydrofolate + NADP+ <=> Folate + NADPH + H+ (R02236, EC 1.5.1.3). Catalysed by dihydrofolate reductase: folA.
Thiosulfate <=> Sulfite. Thiosulfate + Cyanide ion <=> Sulfite + Thiocyanate (R01931, EC 2.8.1.1). Catalysed by thiosulfate/3-mercaptopyruvate sulfurtransferase: sseA.
Adenosine <=> Adenine. Adenosine + H2O <=> Adenine + D-Ribose (R01245, EC 3.2.2.1). Catalysed by purine nucleosidase: rihA_1.
Adenosine <=> Adenine. Adenosine + Orthophosphate <=> Adenine + alpha-D-Ribose 1-phosphate (R01561, EC 2.4.2.1). Catalysed by purine-nucleoside/S-methyl-5'-thioadenosine phosphorylase / adenosine deaminase: yfiH.
AMP <=> Adenine. AMP + Diphosphate <=> Adenine + 5-Phospho-alpha-D-ribose 1-diphosphate (R00190, EC 2.4.2.7). Catalysed by adenine phosphoribosyltransferase: apt (NCTC13651_01353).
3',5'-Cyclic AMP <=> AMP. 3',5'-Cyclic AMP + H2O <=> AMP (R00191, EC 3.1.4.53). Catalysed by 3',5'-cyclic-AMP phosphodiesterase: NCTC13651_01502.
dATP <=> dADP. dATP + Pyruvate <=> dADP + Phosphoenolpyruvate (R01138, EC 2.7.1.40). Catalysed by pyruvate kinase: pyk.
dADP <=> dAMP. ATP + dAMP <=> ADP + dADP (R01547, EC 2.7.4.3). Catalysed by adenylate kinase: adk.
Methanesulfonic acid <=> Sulfite. Methanesulfonic acid + Reduced FMN + Oxygen <=> FMN + Sulfite + H2O + Formaldehyde (R10206, EC 1.14.14.34, 1.14.14.5). Catalysed by FMN reductase: ssuE (NCTC13651_01799).
Cob(I)yrinate a,c diamide <=> Adenosyl cobyrinate a,c diamide. Cob(I)yrinate a,c diamide + ATP <=> Adenosyl cobyrinate a,c diamide + Triphosphate (R05220, EC 2.5.1.17). Catalysed by cob(I)alamin adenosyltransferase: cobO.
1-(5'-Phosphoribosyl)-5-amino-4-imidazolecarboxamide <=> 5-Amino-4-imidazolecarboxyamide. 1-(5'-Phosphoribosyl)-5-amino-4-imidazolecarboxamide + Diphosphate <=> 5-Amino-4-imidazolecarboxyamide + 5-Phospho-alpha-D-ribose 1-diphosphate (R04378, EC 2.4.2.7). Catalysed by adenine phosphoribosyltransferase: apt.
Inosine <=> Hypoxanthine. Inosine + H2O <=> Hypoxanthine + D-Ribose (R01770, EC 3.2.2.1, 3.2.2.2). Catalysed by purine nucleosidase: rihA_1; inosine/uridine nucleosidase: rihB (NCTC13651_02686).
Hypoxanthine <=> Adenine. Adenine + H2O <=> Hypoxanthine + Ammonia (R01244, EC 3.5.4.2). Catalysed by adenine deaminase: NCTC13651_00320.
IMP <=> Hypoxanthine. IMP + Diphosphate <=> Hypoxanthine + 5-Phospho-alpha-D-ribose 1-diphosphate (R01132, EC 2.4.2.8). Catalysed by hypoxanthine phosphoribosyltransferase: hpt.
IMP <=> GMP. IMP + Ammonia + NADP+ <=> GMP + NADPH + H+ (R01134, EC 1.7.1.7). Catalysed by GMP reductase: guaB_1 (NCTC13651_00763).
Dimethylallyl diphosphate <=> tRNA containing 6-isopentenyladenosine. Dimethylallyl diphosphate + tRNA adenine <=> Diphosphate + tRNA containing 6-isopentenyladenosine (R01122, EC 2.5.1.75). Catalysed by tRNA dimethylallyltransferase: miaA (NCTC13651_01663).
3-Methyl-2-oxobutanoic acid <=> [Dihydrolipoyllysine-residue (2-methylpropanoyl)transferase] S-(2-methylpropanoyl)dihydrolipoyllysine. 3-Methyl-2-oxobutanoic acid + Enzyme N6-(lipoyl)lysine <=> [Dihydrolipoyllysine-residue (2-methylpropanoyl)transferase] S-(2-methylpropanoyl)dihydrolipoyllysine + CO2 (R01701, EC 1.2.4.4). Catalysed by 2-oxoisovalerate dehydrogenase E1 component subunit alpha: pdhA; 2-oxoisovalerate dehydrogenase E1 component subunit beta: pdhB.
2-Oxobutanoate <=> Propanoyl-CoA. 2-Oxobutanoate + CoA <=> Propanoyl-CoA + Formate (R06987, EC 2.3.1.54). Catalysed by formate C-acetyltransferase: pflB_2.
2-Oxobutanoate <=> 2-(alpha-Hydroxypropyl)thiamine diphosphate. 2-Oxobutanoate + Thiamin diphosphate <=> 2-(alpha-Hydroxypropyl)thiamine diphosphate + CO2 (R10996, EC 1.2.4.4). Catalysed by 2-oxoisovalerate dehydrogenase E1 component subunit alpha: pdhA; 2-oxoisovalerate dehydrogenase E1 component subunit beta: pdhB.
2-(alpha-Hydroxypropyl)thiamine diphosphate <=> Enzyme N6-(S-propyldihydrolipoyl)lysine. 2-(alpha-Hydroxypropyl)thiamine diphosphate + Enzyme N6-(lipoyl)lysine <=> Enzyme N6-(S-propyldihydrolipoyl)lysine + Thiamin diphosphate (R10997, EC 1.2.4.4). Catalysed by 2-oxoisovalerate dehydrogenase E1 component subunit alpha: pdhA; 2-oxoisovalerate dehydrogenase E1 component subunit beta: pdhB.
(S)-3-Methyl-2-oxopentanoic acid <=> [Dihydrolipoyllysine-residue (2-methylpropanoyl)transferase] S-(2-methylbutanoyl)dihydrolipoyllysine. (S)-3-Methyl-2-oxopentanoic acid + Enzyme N6-(lipoyl)lysine <=> [Dihydrolipoyllysine-residue (2-methylpropanoyl)transferase] S-(2-methylbutanoyl)dihydrolipoyllysine + CO2 (R04225, EC 1.2.4.4). Catalysed by 2-oxoisovalerate dehydrogenase E1 component subunit alpha: pdhA; 2-oxoisovalerate dehydrogenase E1 component subunit beta: pdhB.
(S)-2-Methylbutanoyl-CoA <=> [Dihydrolipoyllysine-residue (2-methylpropanoyl)transferase] S-(2-methylbutanoyl)dihydrolipoyllysine. (S)-2-Methylbutanoyl-CoA + Enzyme N6-(dihydrolipoyl)lysine <=> CoA + [Dihydrolipoyllysine-residue (2-methylpropanoyl)transferase] S-(2-methylbutanoyl)dihydrolipoyllysine (R03174, EC 2.3.1.168). Catalysed by 2-oxoisovalerate dehydrogenase E2 component (dihydrolipoyl transacylase): pdhC.
alpha-D-Glucose <=> D-Fructose (R00878, EC 5.3.1.5). Catalysed by xylose isomerase: xylA (NCTC13651_00715).
D-Fructose <=> D-Fructose 6-phosphate. ATP + D-Fructose <=> ADP + D-Fructose 6-phosphate (R00760, EC 2.7.1.4). Catalysed by fructokinase: iolC_1 (NCTC13651_00429).
D-Fructose 1-phosphate <=> Glycerone phosphate. D-Fructose 1-phosphate <=> Glycerone phosphate + D-Glyceraldehyde (R02568, EC 4.1.2.13). Catalysed by fructose-bisphosphate aldolase, class I: fda; fructose-bisphosphate aldolase, class II: fba_1, fba_2, fba_3.
D-Fructose <=> D-Fructose 1-phosphate. Protein N(pi)-phospho-L-histidine + D-Fructose <=> Protein histidine + D-Fructose 1-phosphate (R03232, EC 2.7.1.202). Catalysed by fructose PTS system EIIBC or EIIC component: fruA (NCTC13651_02527).
alpha-D-Glucose <=> beta-D-Glucose (R01602, EC 5.1.3.3). Catalysed by aldose 1-epimerase: galM.
beta-D-Glucose <=> beta-D-Glucose 6-phosphate. Polyphosphate + beta-D-Glucose <=> Polyphosphate + beta-D-Glucose 6-phosphate (R02187, EC 2.7.1.63). Catalysed by polyphosphate glucokinase: ppgK.
CTP <=> CMP. CTP + H2O <=> CMP + Diphosphate (R00515, EC 3.6.1.-). Catalysed by nucleoside triphosphate pyrophosphatase: maf (NCTC13651_01702).
Uridine <=> Uracil. Uridine + H2O <=> Uracil + D-Ribose (R01080, EC 3.2.2.3). Catalysed by inosine/uridine nucleosidase: rihB.
CDP <=> CMP. ATP + CMP <=> ADP + CDP (R00512, EC 2.7.4.25). Catalysed by CMP/dCMP kinase: cmk (NCTC13651_01282).
dUDP <=> dUMP. ATP + dUMP <=> ADP + dUDP (R02098, EC 2.7.4.9). Catalysed by dTMP kinase: tmk.
dUMP <=> dCMP. dCMP + H2O <=> dUMP + Ammonia (R01663, EC 3.5.4.12). Catalysed by dCMP deaminase: ribD_2 (NCTC13651_02011).
L-Serine <=> 5,10-Methylenetetrahydromethanopterin. L-Serine + 5,6,7,8-Tetrahydromethanopterin <=> 5,10-Methylenetetrahydromethanopterin + Glycine + H2O (R09099, EC 2.1.2.1). Catalysed by glycine hydroxymethyltransferase: glyA_1.
D-Glycerate <=> 2-Hydroxy-3-oxopropanoate. D-Glycerate + NAD+ <=> 2-Hydroxy-3-oxopropanoate + NADH + H+ (R01745, EC 1.1.1.60). Catalysed by 2-hydroxy-3-oxopropionate reductase: garR_1 (NCTC13651_01420).
D-Glycerate <=> 2-Hydroxy-3-oxopropanoate. D-Glycerate + NADP+ <=> 2-Hydroxy-3-oxopropanoate + NADPH + H+ (R01747, EC 1.1.1.60). Catalysed by 2-hydroxy-3-oxopropionate reductase: garR_1.
Chitobiose <=> N-Acetyl-D-glucosamine. Chitobiose + H2O <=> 2 N-Acetyl-D-glucosamine (R00022, EC 3.2.1.52). Catalysed by beta-N-acetylhexosaminidase: nagZ (NCTC13651_02144).
Uroporphyrinogen I <=> Coproporphyrinogen I. Uroporphyrinogen I <=> Coproporphyrinogen I + 4 CO2 (R04972, EC 4.1.1.37). Catalysed by uroporphyrinogen decarboxylase: hemE.
Hydroxyproline <=> L-1-Pyrroline-3-hydroxy-5-carboxylate. Hydroxyproline + NAD+ <=> L-1-Pyrroline-3-hydroxy-5-carboxylate + NADH + H+ (R03291, EC 1.5.1.2). Catalysed by pyrroline-5-carboxylate reductase: proC.
Hydroxyproline <=> L-1-Pyrroline-3-hydroxy-5-carboxylate. Hydroxyproline + NADP+ <=> L-1-Pyrroline-3-hydroxy-5-carboxylate + NADPH + H+ (R03293, EC 1.5.1.2). Catalysed by pyrroline-5-carboxylate reductase: proC.
alpha-D-Ribose 1-phosphate <=> D-Ribose 5-phosphate (R01057, EC 5.4.2.2). Catalysed by phosphoglucomutase: pgm.
UMP <=> UTP. UTP + H2O <=> UMP + Diphosphate (R00662, EC 3.6.1.-). Catalysed by nucleoside triphosphate pyrophosphatase: maf.
UMP <=> Uracil. UMP + Diphosphate <=> Uracil + 5-Phospho-alpha-D-ribose 1-diphosphate (R00966, EC 2.4.2.9). Catalysed by uracil phosphoribosyltransferase: upp (NCTC13651_00326).
Thiamin diphosphate <=> Thiamin monophosphate. Thiamin diphosphate + H2O <=> Thiamin monophosphate + Orthophosphate (R00615, EC 3.6.1.-). Catalysed by ribosome biogenesis GTPase / thiamine phosphate phosphatase: rsgA.
Thiamin diphosphate <=> Thiamin triphosphate. Thiamin diphosphate + ADP <=> Thiamin triphosphate + AMP (R11319, EC 2.7.4.3). Catalysed by adenylate kinase: adk.
myo-Inositol <=> 2,4,6/3,5-Pentahydroxycyclohexanone. myo-Inositol + NAD+ <=> 2,4,6/3,5-Pentahydroxycyclohexanone + NADH + H+ (R01183, EC 1.1.1.18). Catalysed by myo-inositol 2-dehydrogenase / D-chiro-inositol 1-dehydrogenase: iolG_1 (NCTC13651_00436), iolG_2 (NCTC13651_00495), iolG_3 (NCTC13651_01381), idhA (NCTC13651_01394).
2,4,6/3,5-Pentahydroxycyclohexanone <=> 3D-3,5/4-Trihydroxycyclohexane-1,2-dione. 2,4,6/3,5-Pentahydroxycyclohexanone <=> 3D-3,5/4-Trihydroxycyclohexane-1,2-dione + H2O (R02782, EC 4.2.1.44). Catalysed by inosose dehydratase: iolE_1 (NCTC13651_00718), iolE_2 (NCTC13651_00719), iolE_3 (NCTC13651_01380), iolE_4 (NCTC13651_01404).
3D-3,5/4-Trihydroxycyclohexane-1,2-dione <=> 5-Deoxy-D-glucuronate. 3D-3,5/4-Trihydroxycyclohexane-1,2-dione + H2O <=> 5-Deoxy-D-glucuronate (R08603, EC 3.7.1.22). Catalysed by 3D-(3,5/4)-trihydroxycyclohexane-1,2-dione acylhydrolase (decyclizing): iolD (NCTC13651_01388).
5-Deoxy-D-glucuronate <=> 2-Deoxy-5-keto-D-gluconic acid (R08503, EC 5.3.1.30). Catalysed by 5-deoxy-glucuronate isomerase: iolB (NCTC13651_01387).
1-Phosphatidyl-D-myo-inositol <=> Phosphatidyl-myo-inositol monomannoside. GDP-D-mannose + 1-Phosphatidyl-D-myo-inositol <=> GDP + Phosphatidyl-myo-inositol monomannoside (R12038, EC 2.4.1.345). Catalysed by phosphatidyl-myo-inositol alpha-mannosyltransferase: pimA (NCTC13651_01031).
Phosphatidyl-myo-inositol monomannoside <=> Triacylated phosphatidyl-myo-inositol monomannoside. Acyl-CoA + Phosphatidyl-myo-inositol monomannoside <=> CoA + Triacylated phosphatidyl-myo-inositol monomannoside (R12039, EC 2.3.1.265). Catalysed by phosphatidylinositol dimannoside acyltransferase: NCTC13651_01030.
Phosphatidyl-myo-inositol dimannoside <=> Triacylated phosphatidyl-myo-inositol dimannoside. Acyl-CoA + Phosphatidyl-myo-inositol dimannoside <=> CoA + Triacylated phosphatidyl-myo-inositol dimannoside (R12042, EC 2.3.1.265). Catalysed by phosphatidylinositol dimannoside acyltransferase: NCTC13651_01030.
Menaquinone <=> Menaquinol. Menaquinone + H+ + NADH <=> Menaquinol + NAD+ (R02964, EC 1.6.5.2). Catalysed by NAD(P)H dehydrogenase (quinone): NCTC13651_01605; NAD(P)H dehydrogenase (quinone): qorB (NCTC13651_00626).
4-Hydroxybenzoate <=> 4-Hydroxybenzaldehyde. 4-Hydroxybenzaldehyde + NAD+ + H2O <=> 4-Hydroxybenzoate + NADH + H+ (R01293, EC 1.2.1.28). Catalysed by benzaldehyde dehydrogenase (NAD): xylC.
2-Polyprenyl-6-methoxy-1,4-benzoquinone <=> 2-Polyprenyl-3-methyl-6-methoxy-1,4-benzoquinone. 2-Polyprenyl-6-methoxy-1,4-benzoquinone + S-Adenosyl-L-methionine <=> 2-Polyprenyl-3-methyl-6-methoxy-1,4-benzoquinone + S-Adenosyl-L-homocysteine (R08774). Catalysed by demethylmenaquinone methyltransferase / 2-methoxy-6-polyprenyl-1,4-benzoquinol methylase: ubiE.
Links Ubiquinol and Ubiquinone. 2 Ubiquinol + Oxygen + 4 H+ <=> 2 Ubiquinone + 2 H2O + 4 H+ (R11325, EC 7.1.1.7). Catalysed by cytochrome bd ubiquinol oxidase subunit I: cydA (NCTC13651_00010); cytochrome bd ubiquinol oxidase subunit II: cydB (NCTC13651_00009).
L-Homocysteine <=> L-Methionine. S-Methyl-L-methionine + L-Homocysteine <=> 2 L-Methionine (R11063, EC 2.1.1.10). Catalysed by homocysteine S-methyltransferase: mmuM (NCTC13651_00351).
meso-2,6-Diaminoheptanedioate <=> UDP-N-acetylmuramoyl-L-alanyl-gamma-D-glutamyl-meso-2,6-diaminopimelate. ATP + UDP-N-acetylmuramoyl-L-alanyl-D-glutamate + meso-2,6-Diaminoheptanedioate <=> ADP + Orthophosphate + UDP-N-acetylmuramoyl-L-alanyl-gamma-D-glutamyl-meso-2,6-diaminopimelate (R02788, EC 6.3.2.13). Catalysed by UDP-N-acetylmuramoyl-L-alanyl-D-glutamate--2,6-diaminopimelate ligase: murE (NCTC13651_01876).
UDP-N-acetylmuramoyl-L-alanyl-gamma-D-glutamyl-meso-2,6-diaminopimelate <=> UDP-N-acetylmuramoyl-L-alanyl-D-glutamyl-6-carboxy-L-lysyl-D-alanyl-D-alanine. ATP + UDP-N-acetylmuramoyl-L-alanyl-gamma-D-glutamyl-meso-2,6-diaminopimelate + D-Alanyl-D-alanine <=> ADP + Orthophosphate + UDP-N-acetylmuramoyl-L-alanyl-D-glutamyl-6-carboxy-L-lysyl-D-alanyl-D-alanine (R04617, EC 6.3.2.10). Catalysed by UDP-N-acetylmuramoyl-tripeptide--D-alanyl-D-alanine ligase: murF (NCTC13651_01875).
UDP-N-acetylmuramoyl-L-alanyl-D-glutamyl-6-carboxy-L-lysyl-D-alanyl-D-alanine <=> Undecaprenyl-diphospho-N-acetylmuramoyl-L-alanyl-D-glutamyl-meso-2,6-diaminopimeloyl-D-alanyl-D-alanine. UDP-N-acetylmuramoyl-L-alanyl-D-glutamyl-6-carboxy-L-lysyl-D-alanyl-D-alanine + di-trans,poly-cis-Undecaprenyl phosphate <=> UMP + Undecaprenyl-diphospho-N-acetylmuramoyl-L-alanyl-D-glutamyl-meso-2,6-diaminopimeloyl-D-alanyl-D-alanine (R05630, EC 2.7.8.13). Catalysed by phospho-N-acetylmuramoyl-pentapeptide-transferase: mraY (NCTC13651_01874).
Undecaprenyl-diphospho-N-acetylmuramoyl-L-alanyl-D-glutamyl-meso-2,6-diaminopimeloyl-D-alanyl-D-alanine <=> Undecaprenyl-diphospho-N-acetylmuramoyl-(N-acetylglucosamine)-L-alanyl-D-glutamyl-meso-2,6-diaminopimeloyl-D-alanyl-D-alanine. Undecaprenyl-diphospho-N-acetylmuramoyl-L-alanyl-D-glutamyl-meso-2,6-diaminopimeloyl-D-alanyl-D-alanine + UDP-N-acetyl-alpha-D-glucosamine <=> Undecaprenyl-diphospho-N-acetylmuramoyl-(N-acetylglucosamine)-L-alanyl-D-glutamyl-meso-2,6-diaminopimeloyl-D-alanyl-D-alanine + UDP (R05032, EC 2.4.1.227). Catalysed by UDP-N-acetylglucosamine--N-acetylmuramyl-(pentapeptide) pyrophosphoryl-undecaprenol N-acetylglucosamine transferase: murG (NCTC13651_01871).
Sucrose <=> D-Glucose + D-Fructose. Sucrose + H2O <=> D-Fructose + D-Glucose (R00801, EC 3.2.1.20, 3.2.1.26). Catalysed by alpha-glucosidase: yicI_1 (NCTC13651_02606); beta-fructofuranosidase: bfrA (NCTC13651_00172).
Sucrose <=> D-Fructose. Sucrose + Amylose <=> D-Fructose + Amylose (R01823, EC 2.4.1.4). Catalysed by amylosucrase: ams (NCTC13651_01246).
UDP-glucose <=> alpha,alpha'-Trehalose 6-phosphate. UDP-glucose + alpha-D-Glucose 6-phosphate <=> UDP + alpha,alpha'-Trehalose 6-phosphate (R02737, EC 2.4.1.15). Catalysed by trehalose 6-phosphate synthase: otsA (NCTC13651_01046).
alpha,alpha'-Trehalose 6-phosphate <=> alpha,alpha-Trehalose. alpha,alpha'-Trehalose 6-phosphate + H2O <=> alpha,alpha-Trehalose + Orthophosphate (R02778, EC 3.1.3.12). Catalysed by trehalose 6-phosphate phosphatase: otsB (NCTC13651_01047).
Cellobiose <=> D-Glucose. Cellobiose + H2O <=> 2 D-Glucose (R00306, EC 3.2.1.21). Catalysed by beta-glucosidase: bglB.
Cellodextrin <=> Cellobiose. Cellodextrin + (n-2) H2O <=> (n-2) D-Glucose + Cellobiose (R02887, EC 3.2.1.21). Catalysed by beta-glucosidase: bglB.
beta-D-Glucoside <=> D-Glucose. beta-D-Glucoside + H2O <=> D-Glucose + ROH (R03527, EC 3.2.1.21). Catalysed by beta-glucosidase: bglB.
D-Glucuronolactone <=> D-Glucarate. D-Glucuronolactone + NAD+ + 2 H2O <=> D-Glucarate + NADH + H+ (R02957, EC 1.2.1.3). Catalysed by aldehyde dehydrogenase (NAD+): aldA.
D-Glucarate <=> 5-Dehydro-4-deoxy-D-glucarate. D-Glucarate <=> 5-Dehydro-4-deoxy-D-glucarate + H2O (R02752, EC 4.2.1.40). Catalysed by glucarate dehydratase: gudD_1 (NCTC13651_01421), gudD_2 (NCTC13651_01422).
D-Glucarate <=> 2-Dehydro-3-deoxy-D-glucarate. D-Glucarate <=> 2-Dehydro-3-deoxy-D-glucarate + H2O (R08056, EC 4.2.1.40). Catalysed by glucarate dehydratase: gudD_1, gudD_2.
O-Succinyl-L-homoserine <=> 2-Oxobutanoate. O-Succinyl-L-homoserine + H2O <=> 2-Oxobutanoate + Succinate + Ammonia (R00999, EC 2.5.1.48). Catalysed by cystathionine gamma-synthase: metB.
O-Succinyl-L-homoserine <=> L-Homocysteine. O-Succinyl-L-homoserine + Hydrogen sulfide <=> L-Homocysteine + Succinate (R01288, EC 2.5.1.48). Catalysed by cystathionine gamma-synthase: metB.
Indole-3-acetaldehyde <=> Indole-3-acetate. Indole-3-acetaldehyde + NAD+ + H2O <=> Indole-3-acetate + NADH + H+ (R02678, EC 1.2.1.3). Catalysed by aldehyde dehydrogenase (NAD+): aldA.
Nicotinate D-ribonucleotide <=> Deamino-NAD+. Deamino-NAD+ + H2O <=> AMP + Nicotinate D-ribonucleotide (R03004, EC 3.6.1.22). Catalysed by NAD+ diphosphatase: nudC (NCTC13651_01125).
NAD+ <=> NADP+. ATP + NAD+ <=> ADP + NADP+ (R00104, EC 2.7.1.23). Catalysed by NAD+ kinase: ppnK (NCTC13651_02294).
NAD+ <=> Nicotinamide. NAD+ + Histone N6-acetyl-L-lysine + H2O <=> Nicotinamide + Histone-L-lysine + O-Acetyl-ADP-ribose + H+ (R10633, EC 2.3.1.286). Catalysed by NAD-dependent protein deacetylase/lipoamidase: cobB_1 (NCTC13651_00307).
NAD+ <=> Nicotinamide. NAD+ + Protein N6-acetyl-L-lysine + H2O <=> Nicotinamide + Protein lysine + O-Acetyl-ADP-ribose + H+ (R10634, EC 2.3.1.286). Catalysed by NAD-dependent protein deacetylase/lipoamidase: cobB_1.
NAD+ <=> NADP+. NADPH + NAD+ + H+ <=> NADP+ + NADH + H+ (R13176, EC 7.1.1.1). Catalysed by proton-translocating NAD(P)+ transhydrogenase subunit alpha: pntA (NCTC13651_00056); proton-translocating NAD(P)+ transhydrogenase subunit beta: pntB (NCTC13651_00055).
dGDP <=> dGTP. dGTP + Pyruvate <=> dGDP + Phosphoenolpyruvate (R01858, EC 2.7.1.40). Catalysed by pyruvate kinase: pyk.
dGDP <=> dGMP. ATP + dGMP <=> ADP + dGDP (R02090, EC 2.7.4.8). Catalysed by guanylate kinase: gmk.
dCDP <=> dCMP. ATP + dCMP <=> ADP + dCDP (R01665, EC 2.7.4.25). Catalysed by CMP/dCMP kinase: cmk.
